azospira_genomic (mishakula-group/community_sampling): adenosine deoxyribonucleotides de novo biosynthesis II
Organism: an organism or community that the file does not name
17 reactions and 3 genes.
The model file names no subsystems; reactions are grouped by the subsystem or pathway that their identifiers have in BiGG, VMH, KEGG or MetaCyc, so a group may be only a fragment of its pathway.

- ATP0 [oryzae_c] + 2'-Deoxy-5-hydroxymethylcytidine-5'-diphosphate0 [oryzae_c] + 0.01 oryzae_rxn00107_oryzae_c0_oryzae_c upper bound [fraction_reaction] <=> ADP0 [oryzae_c] + 2'-Deoxy-5-hydroxymethylcytidine-5'-triphosphate0 [oryzae_c] + 0.01 oryzae_rxn00107_oryzae_c0_oryzae_c lower bound [fraction_reaction]. ATP:2'-deoxy-5-hydroxymethylcytidine-5'-diphosphate phosphotransferase (EC 2.7.4.6), encoded by oryzae_NC_016616_1_3369035_3368616.
- ATP0 [oryzae_c] + UDP0 [oryzae_c] + 0.01 oryzae_NDPK2_oryzae_c upper bound [fraction_reaction] <=> ADP0 [oryzae_c] + UTP0 [oryzae_c] + 0.01 oryzae_NDPK2_oryzae_c lower bound [fraction_reaction]. ATP:UDP phosphotransferase (EC 2.7.4.6), encoded by oryzae_NC_016616_1_3369035_3368616.
- ATP0 [oryzae_c] + GDP0 [oryzae_c] + 0.01 oryzae_ATGDm_oryzae_c upper bound [fraction_reaction] <=> ADP0 [oryzae_c] + GTP0 [oryzae_c] + 0.01 oryzae_ATGDm_oryzae_c lower bound [fraction_reaction]. ATP:GDP phosphotransferase (EC 2.7.4.6), encoded by oryzae_NC_016616_1_3369035_3368616.
- ATP0 [oryzae_c] + NDP0 [oryzae_c] + 0.01 oryzae_rxn00238_oryzae_c0_oryzae_c upper bound [fraction_reaction] <=> ADP0 [oryzae_c] + NTP0 [oryzae_c] + 0.01 oryzae_rxn00238_oryzae_c0_oryzae_c lower bound [fraction_reaction]. ATP:nucleoside-diphosphate phosphotransferase (EC 2.7.4.6), encoded by oryzae_NC_016616_1_3369035_3368616.
- ATP0 [oryzae_c] + CDP0 [oryzae_c] + 0.01 oryzae_NDPK3_oryzae_c upper bound [fraction_reaction] <=> ADP0 [oryzae_c] + CTP0 [oryzae_c] + 0.01 oryzae_NDPK3_oryzae_c lower bound [fraction_reaction]. ATP:CDP phosphotransferase (EC 2.7.4.6), encoded by oryzae_NC_016616_1_3369035_3368616.
- ATP0 [oryzae_c] + IDP0 [oryzae_c] + 0.01 oryzae_NDPK9_oryzae_c upper bound [fraction_reaction] <=> ADP0 [oryzae_c] + ITP0 [oryzae_c] + 0.01 oryzae_NDPK9_oryzae_c lower bound [fraction_reaction]. ATP:IDP phosphotransferase (EC 2.7.4.6), encoded by oryzae_NC_016616_1_3369035_3368616.
- ATP0 [oryzae_c] + dADP0 [oryzae_c] + 0.01 oryzae_NDPK8_oryzae_c upper bound [fraction_reaction] <=> ADP0 [oryzae_c] + dATP0 [oryzae_c] + 0.01 oryzae_NDPK8_oryzae_c lower bound [fraction_reaction]. ATP:dADP phosphotransferase (EC 2.7.4.6), encoded by oryzae_NC_016616_1_3369035_3368616.
- ATP0 [oryzae_c] + dGDP0 [oryzae_c] + 0.01 oryzae_ATDGDm_oryzae_c upper bound [fraction_reaction] <=> ADP0 [oryzae_c] + dGTP0 [oryzae_c] + 0.01 oryzae_ATDGDm_oryzae_c lower bound [fraction_reaction]. ATP:dGDP phosphotransferase (EC 2.7.4.6), encoded by oryzae_NC_016616_1_3369035_3368616.
- ATP0 [oryzae_c] + dTDP0 [oryzae_c] + 0.01 oryzae_NDPK4_oryzae_c upper bound [fraction_reaction] <=> ADP0 [oryzae_c] + TTP0 [oryzae_c] + 0.01 oryzae_NDPK4_oryzae_c lower bound [fraction_reaction]. ATP:dTDP phosphotransferase (EC 2.7.4.6), encoded by oryzae_NC_016616_1_3369035_3368616.
- ATP0 [oryzae_c] + dCDP0 [oryzae_c] + 0.01 oryzae_NDPK7_oryzae_c upper bound [fraction_reaction] <=> ADP0 [oryzae_c] + dCTP0 [oryzae_c] + 0.01 oryzae_NDPK7_oryzae_c lower bound [fraction_reaction]. ATP:dCDP phosphotransferase (EC 2.7.4.6), encoded by oryzae_NC_016616_1_3369035_3368616.
- ATP0 [oryzae_c] + dUDP0 [oryzae_c] + 0.01 oryzae_NDPK6_oryzae_c upper bound [fraction_reaction] <=> ADP0 [oryzae_c] + dUTP0 [oryzae_c] + 0.01 oryzae_NDPK6_oryzae_c lower bound [fraction_reaction]. ATP:dUDP phosphotransferase (EC 2.7.4.6), encoded by oryzae_NC_016616_1_3369035_3368616.
- ATP0 [oryzae_c] + dIDP0 [oryzae_c] + 0.01 oryzae_NDPK10_oryzae_c upper bound [fraction_reaction] <=> ADP0 [oryzae_c] + dITP0 [oryzae_c] + 0.01 oryzae_NDPK10_oryzae_c lower bound [fraction_reaction]. ATP:dIDP phosphotransferase (EC 2.7.4.6), encoded by oryzae_NC_016616_1_3369035_3368616.
- ADP0 [oryzae_c] + trdrd0 [oryzae_c] + 0.01 oryzae_RNDR1_oryzae_c upper bound [fraction_reaction] => H2O0 [oryzae_c] + dADP0 [oryzae_c] + trdox0 [oryzae_c]. 2'-Deoxyadenosine 5'-diphosphate:oxidized-thioredoxin 2'-oxidoreductase (EC 1.17.4.1), encoded by oryzae_NC_016616_1_2031011_2030022 and oryzae_NC_016616_1_2033941_2031200.
- H2O0 [oryzae_c] + trdox0 [oryzae_c] + 2'-Deoxyribonucleoside diphosphate0 [oryzae_c] + 0.01 oryzae_rxn06641_oryzae_c0_oryzae_c upper bound [fraction_reaction] <=> trdrd0 [oryzae_c] + Ribonucleoside diphosphate0 [oryzae_c] + 0.01 oryzae_rxn06641_oryzae_c0_oryzae_c lower bound [fraction_reaction]. 2'-Deoxyribonucleoside diphosphate:oxidized-thioredoxin 2'-oxidoreductase (EC 1.17.4.1), encoded by oryzae_NC_016616_1_2031011_2030022 and oryzae_NC_016616_1_2033941_2031200.
- GDP0 [oryzae_c] + trdrd0 [oryzae_c] + 0.01 oryzae_RNDR2_oryzae_c upper bound [fraction_reaction] => H2O0 [oryzae_c] + dGDP0 [oryzae_c] + trdox0 [oryzae_c]. 2'-Deoxyguanosine 5'-diphosphate:oxidized-thioredoxin 2'-oxidoreductase (EC 1.17.4.1), encoded by oryzae_NC_016616_1_2031011_2030022 and oryzae_NC_016616_1_2033941_2031200.
- UDP0 [oryzae_c] + trdrd0 [oryzae_c] + 0.01 oryzae_RNDR4_oryzae_c lower bound [fraction_reaction] => H2O0 [oryzae_c] + dUDP0 [oryzae_c] + trdox0 [oryzae_c]. 2'-Deoxyuridine 5'-diphosphate:oxidized-thioredoxin 2'-oxidoreductase (EC 1.17.4.1), encoded by oryzae_NC_016616_1_2031011_2030022 and oryzae_NC_016616_1_2033941_2031200.
- CDP0 [oryzae_c] + trdrd0 [oryzae_c] + 0.01 oryzae_RNDR3_oryzae_c lower bound [fraction_reaction] => H2O0 [oryzae_c] + dCDP0 [oryzae_c] + trdox0 [oryzae_c]. 2'-Deoxycytidine diphosphate:oxidized-thioredoxin 2'-oxidoreductase (EC 1.17.4.1), encoded by oryzae_NC_016616_1_2031011_2030022 and oryzae_NC_016616_1_2033941_2031200.